AGORA2 Bifidobacterium bifidum NCIMB 41171: Glycolysis/gluconeogenesis
Organism: Bifidobacterium bifidum NCIMB 41171
28 reactions and 19 genes.

reaction | equation | compartment | EC | gene rule | PMID
6-phospho-beta-glucosidase | Water + Salicin 6-phosphate -> 2-(Hydroxymethyl)phenol + D-Glucose 6-phosphate | cytosol | 3.2.1.86 | 398513.5.peg.1362 | -
alpha-D-Glucose 6-phosphate ketol-isomerase | D-Glucose 6-phosphate <-> beta-D-glucose 6-phosphate | cytosol | 5.3.1.9 | 398513.5.peg.1014 | -
beta-D-Glucose 6-phosphate ketol-isomerase | beta-D-glucose 6-phosphate <-> D-Fructose 6-phosphate | cytosol | 5.3.1.9 | 398513.5.peg.1014 | -
Phosphofructokinase | ATP + D-Fructose 6-phosphate -> ADP + D-Fructose 1,6-bisphosphate + proton | cytosol | 2.7.1.11 | - | -
Fructose-Bisphosphate Aldolase | D-Fructose 1,6-bisphosphate <-> Dihydroxyacetone phosphate + Glyceraldehyde 3-phosphate | cytosol | 4.1.2.13 | 398513.5.822_5.peg | -
Triose-Phosphate Isomerase | Dihydroxyacetone phosphate <-> Glyceraldehyde 3-phosphate | cytosol | 5.3.1.1 | 398513.5.459_45.peg | -
Glyceraldehyde-3-Phosphate Dehydrogenase | Glyceraldehyde 3-phosphate + Nicotinamide adenine dinucleotide + hydrogenphosphate <-> 3-Phospho-D-glyceroyl phosphate + proton + Nicotinamide adenine dinucleotide - reduced | cytosol | 1.2.1.12, 1.2.1.59 | 398513.5.1251_11.peg | -
Acylphosphatase | 3-Phospho-D-glyceroyl phosphate + Water -> 3-Phospho-D-glycerate + proton + hydrogenphosphate | cytosol | 3.6.1.7 | 398513.5.peg.951 | -
Phosphoglycerate Kinase | 3-Phospho-D-glycerate + ATP <-> 3-Phospho-D-glyceroyl phosphate + ADP | cytosol | 2.7.2.3 | 398513.5.460_30.peg | -
Phosphoglycerate Mutase | D-Glycerate 2-phosphate <-> 3-Phospho-D-glycerate | cytosol | 5.4.2.1, 5.4.2.11, 5.4.2.12 | 398513.5.1584_33.peg | -
Glucose-6-Phosphate Isomerase | D-Glucose 6-phosphate <-> D-Fructose 6-phosphate | cytosol | 5.3.1.9 | 398513.5.1014_27.peg | -
Phosphoglucomutase | D-Glucose 1-phosphate <-> D-Glucose 6-phosphate | cytosol | 5.4.2.2, 5.4.2.5, 5.4.2.8 | 398513.5.peg.1557 | -
Salicin 6 phosphate glucohydrolase | Water + Salicin 6-phosphate -> 2-(Hydroxymethyl)phenol + beta-D-glucose 6-phosphate | cytosol | 3.2.1.86 | 398513.5.peg.1362 | -
Arbutin 6-phosphate glucohydrolase | Arbutin 6-phosphate + Water -> D-Glucose 6-phosphate + Hydroquinone | cytosol | 3.2.1.86 | 398513.5.peg.1362 | -
Arbutin 6-phosphate glucohydrolase | Arbutin 6-phosphate + Water -> beta-D-glucose 6-phosphate + Hydroquinone | cytosol | 3.2.1.86 | 398513.5.peg.1362 | -
alcohol dehydrogenase (ethanol) | Ethanol + Nicotinamide adenine dinucleotide <-> Acetaldehyde + proton + Nicotinamide adenine dinucleotide - reduced | cytosol | 1.1.1.1, 1.1.1.71 | 398513.5.peg.1508 | -
Aldehyde Dehydrogenase (Acetaldehyde, NAD) | Acetaldehyde + Water + Nicotinamide adenine dinucleotide -> Acetate + 2 proton + Nicotinamide adenine dinucleotide - reduced | cytosol | 1.2.1.3, 1.2.1.5 | 398513.5.peg.1695 | -
aldehyde dehydrogenase D glyceraldehyde NAD | D-Glyceraldehyde + Water + Nicotinamide adenine dinucleotide -> D-glycerate + 2 proton + Nicotinamide adenine dinucleotide - reduced | cytosol | - | 398513.5.peg.1695 | -
6-phospho-beta-glucosidase | 6-Phospho-beta-D-glucosyl-(1,4)-D-glucose + Water -> D-Glucose 6-phosphate + D-glucose | cytosol | 3.2.1.86 | 398513.5.peg.1362 | -
Polyphosphate glucokinase (EC 2.7.1.63) | D-glucose + triphosphate(5-) -> D-Glucose 6-phosphate + proton + Diphosphate | cytosol | - | 398513.5.peg.105 | -
Hexokinase (D-Glucose:ATP) | ATP + D-glucose -> ADP + D-Glucose 6-phosphate + proton | cytosol | 2.7.1.1, 2.7.1.2 | - | -
Enolase | D-Glycerate 2-phosphate <-> Water + Phosphoenolpyruvate | cytosol | 4.2.1.11 | 398513.5.148_3.peg | -
Pyruvate Kinase | ADP + proton + Phosphoenolpyruvate -> ATP + Pyruvate | cytosol | 2.7.1.40 | 398513.5.184_36.peg | -
L-Lactate Dehydrogenase | L-lactate + Nicotinamide adenine dinucleotide <-> proton + Nicotinamide adenine dinucleotide - reduced + Pyruvate | cytosol | 1.1.1.27 | 398513.5.peg.1201 or 398513.5.peg.457 | -
glucose-1-phosphate adenylyltransferase | ATP + D-Glucose 1-phosphate + proton -> ADP alpha-D-glucoside(2-) + Diphosphate | cytosol | 2.7.7.27 | 398513.5.peg.261 | -
pyruvate dehydrogenase (dihydrolipoamide) reversible | S-Acetyldihydrolipoamide + Coenzyme A <-> Acetyl-CoA + dihydrolipoamide | cytosol | 2.3.1.12 | - | -
pyruvate dehydrogenase (dihydrolipoamide dehydrogenase) | dihydrolipoamide + Nicotinamide adenine dinucleotide -> proton + lipoamide + Nicotinamide adenine dinucleotide - reduced | cytosol | 1.8.1.4 | 398513.5.peg.127 | -
Phosphofructokinase | ATP + D-Tagatose 6-phosphate -> ADP + proton + D-Tagatose 1,6-biphosphate | cytosol | 2.7.1.11 | - | -